dTDP-D-forosamine biosynthesis in Clostridiales bacterium
Subsystem of Generated by homology with MetaCyc database (JunGeng/Microbiota-D3), a genome-scale metabolic model of Clostridiales bacterium. It holds 3 reactions and 5 genes.

1. glucose-1-phosphate thymidylyltransferase;dTDP-glucose pyrophosphorylase (DTDPGLUCOSEPP-RXN), EC 2.7.7.24
   alpha-D-glucopyranose 1-phosphate + H+ + dTTP => dTDP-alpha-D-glucose + diphosphate  (system)
   Genes: WP_008716159.1 or WP_008720012.1

2. dTDP-glucose 4,6-dehydratase;dTDP-D-glucose 4,6-dehydratase;dTDP-glucose-4,6-dehydratase (DTDPGLUCDEHYDRAT-RXN), EC 4.2.1.46
   dTDP-alpha-D-glucose => dTDP-4-dehydro-6-deoxy-alpha-D-glucopyranose + H2O  (system)
   Genes: WP_008717162.1 or WP_008720011.1

3. dTDP-2,6-dideoxy-D-glycero-hex-2-enos-4-ulose 3-ketoreductase;dTDP-3,4-didehydro-2,6-dideoxy-alpha-D-glucose reductase;dTDP-3,4-diketo-2,6-dideoxy-D-glucose 3-ketoreductase (RXN-16262), EC 1.1.1.384
   dTDP-3,4-didehydro-2,6-dideoxy-alpha-D-glucose + NADPH + H+ => dTDP-4-dehydro-2,6-dideoxy-alpha-D-threo-hexopyranose + NADP+  (system)
   Genes: WP_008722936.1
   Evidence: PMID 11932454

Genes: WP_008716159.1, WP_008720012.1, WP_008717162.1, WP_008720011.1, WP_008722936.1